Protein export - Methanococcus maripaludis KA1
KEGG pathway mmak03060
Organism: Methanococcus maripaludis KA1 (Prokaryotes > Archaea > Methanobacteriota > Methanococcus)
The steps and any description are KEGG's general ones. This genome's genes are matched to them by orthology.
Class: Genetic Information Processing > Folding, sorting and degradation

The protein export is the active transport of proteins from the cytoplasm to the exterior of the cell, or to the periplasmic compartment in Gram-negative bacteria. The sec dependent pathway is the general protein export system that transports newly synthesized proteins into or across the cell membrane. The translocation channel is formed from a conserved trimeric membrane protein complex, called the Sec61/SecY complex. The twin-arginine translocation (Tat) pathway is another protein transport system that transports folded proteins in bacteria, archaea, and chloroplasts. Many Tat systems comprise three functionally different membrane proteins, TatA, TatB, and TatC, but TatA and TatE seem to have overlapping functions, with TatA having by far the more important role.

Genes:
* secY (MMKA1_16460): preprotein translocase subunit SecY [K03076]
* secD (MMKA1_17510): preprotein translocase subunit SecD [K03072]
* secF (MMKA1_17520): preprotein translocase subunit SecF [K03074]
* srp54 (MMKA1_17800): signal recognition 54 kDa protein [K03106; EC 3.6.5.4]
* srp (MMKA1_srp0010): signal recognition particle 7S RNA [K01983]
* ftsY (MMKA1_07350): cell division transporter substrate-binding protein [K03110]
* secE (MMKA1_16590): preprotein translocase subunit SecE [K07342]
* srp19 (MMKA1_12800): signal recognition particle 19 kDa protein [K03105]
* MMKA1_01680: putative anion-transporting ATPase [K01551; EC 7.3.2.7, 7.3.-.-]
* tatA (MMKA1_12330): sec-independent protein translocase protein TatA [K03116]
* tatC (MMKA1_12320): sec-independent protein translocase protein TatC [K03118]
* MMKA1_04060: signal peptidase [K13280; EC 3.4.21.89]
